A KEGG organism pathway
Organism: Cellvibrio sp. KY-GH-1 (Prokaryotes > Bacteria > other Gammaproteobacteria > Cellvibrio)
Projected from a reference pathway through KEGG orthologs, so not all of it need apply to this organism.

[Reactions]
  Propenoyl-CoA <=> 3-Hydroxypropionyl-CoA. 3-Hydroxypropionyl-CoA <=> Propenoyl-CoA + H2O (R03045, EC 4.2.1.17). Catalysed by 3-hydroxyacyl-CoA dehydrogenase / enoyl-CoA hydratase / 3-hydroxybutyryl-CoA epimerase / enoyl-CoA isomerase: fadB (D0C16_02585).
  (Z)-But-2-ene-1,2,3-tricarboxylate <=> (2S,3R)-3-Hydroxybutane-1,2,3-tricarboxylate. (2S,3R)-3-Hydroxybutane-1,2,3-tricarboxylate <=> (Z)-But-2-ene-1,2,3-tricarboxylate + H2O (R04425, EC 4.2.1.99). Catalysed by aconitate hydratase 2 / 2-methylisocitrate dehydratase: acnB (D0C16_04730).
  Propanoyl-CoA <=> Propionyladenylate. Propionyladenylate + CoA <=> AMP + Propanoyl-CoA (R00926, EC 6.2.1.1). Catalysed by acetyl-CoA synthetase: acs (D0C16_21435).
  Propionyladenylate <=> Propanoate. ATP + Propanoate <=> Diphosphate + Propionyladenylate (R01354, EC 6.2.1.1). Catalysed by acetyl-CoA synthetase: acs.
  Enzyme N6-(dihydrolipoyl)lysine => Enzyme N6-(lipoyl)lysine. Enzyme N6-(dihydrolipoyl)lysine + NAD+ <=> Enzyme N6-(lipoyl)lysine + NADH + H+ (R07618, EC 1.8.1.4). Catalysed by dihydrolipoyl dehydrogenase: lpdA (D0C16_01830), lpdA (D0C16_18090).
  Acetyl-CoA => Malonyl-CoA. ATP + Acetyl-CoA + HCO3- <=> ADP + Orthophosphate + Malonyl-CoA (R00742, EC 6.4.1.2). Catalysed by acetyl-CoA carboxylase, biotin carboxylase subunit: accC (D0C16_22725); acetyl-CoA carboxylase carboxyl transferase subunit alpha: D0C16_09185; acetyl-CoA carboxylase carboxyl transferase subunit beta: D0C16_06045; acetyl-CoA carboxylase biotin carboxyl carrier protein: D0C16_22730.
  Succinate <=> Succinyl-CoA. ATP + Succinate + CoA <=> ADP + Orthophosphate + Succinyl-CoA (R00405, EC 6.2.1.5). Catalysed by succinyl-CoA synthetase alpha subunit: D0C16_01840; succinyl-CoA synthetase beta subunit: D0C16_01835.
  Glycerone phosphate => Methylglyoxal. Glycerone phosphate <=> Methylglyoxal + Orthophosphate (R01016, EC 4.2.3.3). Catalysed by methylglyoxal synthase: D0C16_05995.
  Methylglyoxal => Hydroxyacetone. Methylglyoxal + NADPH + H+ <=> Hydroxyacetone + NADP+ (R02528, EC 1.1.1.-). Catalysed by NADP-dependent alcohol dehydrogenase: D0C16_14630.

This pathway is Propanoate metabolism - Cellvibrio sp. KY-GH-1.
KEGG pathway ceg00640
Class: Metabolism > Carbohydrate metabolism
